AGORA2 Escherichia coli P0299483 2: Biotin metabolism
Organism: Escherichia coli P0299483 2
17 reactions and 9 genes.

- L-alanine + H+ + Pimeloyl-CoA ⇌ 8-Amino-7-oxononanoate + CO2 + CoA in the cytosol. 8-amino-7-oxononanoate synthase (EC 2.3.1.47), no gene assigned.
- 8-Amino-7-oxononanoate + S-Adenosyl-L-methionine ⇌ S-Adenosyl-4-methylthio-2-oxobutanoate + 7,8-Diaminononanoate in the cytosol. adenosylmethionine-8-amino-7-oxononanoate transaminase (EC 2.6.1.62), encoded by 1125649.3.1239.peg.
- ATP + CO2 + 7,8-Diaminononanoate → ADP + Dethiobiotin + 3 H+ + phosphate in the cytosol. dethiobiotin synthase (EC 6.3.3.3), encoded by 1125649.3.1243.peg or 1125649.3.2055.peg.
- S-Adenosyl-L-methionine + Dethiobiotin + Sulfur → Biotin + 5-Deoxyadenosine + H+ + L-methionine in the cytosol. Biotin synthase (EC 2.8.1.6), encoded by 1125649.3.1240.peg.
- d-biotin d-sulfoxide + H+ + NADH → Biotin + H2O + NAD+ in the cytosol. Biotin sulfoxide reductase (EC 1.-.-.-), encoded by ECP02994832_RS03460.
- d-biotin d-sulfoxide + H+ + NADPH → Biotin + H2O + NADP+ in the cytosol. Biotin sulfoxide reductase (EC 1.-.-.-), encoded by ECP02994832_RS03460.
- Holocarboxylase (biotin covalent bound to Lys residue of apoC) + ATP + Bicarbonate → ADP + Carboxybiotin-carboxyl-carrier protein + H+ + phosphate in the cytosol. biotin-carboxyl-carrier-protein:carbon-dioxide ligase (ADP-forming), encoded by ECP02994832_RS04670 and ECP02994832_RS20345 and unknown gene and ECP02994832_RS04675.
- S-Adenosyl-L-methionine + Malonyl-CoA → S-Adenosyl-L-homocysteine + Malonyl-CoA methyl ester in the cytosol. Malonyl-CoA methyltransferase BioC (EC 2.1.1.197), no gene assigned.
- H+ + Malonyl-[acyl-carrier protein] + Malonyl-CoA methyl ester → 3-ketoglutaryl-ACP methyl ester + CO2 + CoA in the cytosol. Malonyl-CoA condensation catalyzed by FabH, no gene assigned.
- 3-ketoglutaryl-ACP methyl ester + H+ + NADPH → 3-hydroxyglutaryl-ACP methyl ester + NADP+ in the cytosol. 3-ketoacyl-ACP-reductase (FabG), no gene assigned.
- 3-hydroxyglutaryl-ACP methyl ester → Enoylglutaryl-ACP methyl ester + H2O in the cytosol. 3-hydroxyacyl-ACP-dehydratase (FabZ), no gene assigned.
- Enoylglutaryl-ACP methyl ester + H+ + NADPH → Glutaryl-ACP methyl ester + NADP+ in the cytosol. Enoyl-ACP-reductase (FabI), no gene assigned.
- Glutaryl-ACP methyl ester + H+ + Malonyl-[acyl-carrier protein] → 3-ketopimeloyl-ACP methyl ester + acyl carrier protein + CO2 in the cytosol. Glutaryl-ACP condensation catalyzed by FabB or FabF, no gene assigned.
- 3-ketopimeloyl-ACP methyl ester + H+ + NADPH → 3-hydroxypimeloyl-ACP methyl ester + NADP+ in the cytosol. 3-ketoacyl-ACP-reductase (FabG), no gene assigned.
- 3-hydroxypimeloyl-ACP methyl ester → Enoylpimeloyl-ACP methyl ester + H2O in the cytosol. 3-hydroxyacyl-ACP-dehydratase (FabZ), no gene assigned.
- Enoylpimeloyl-ACP methyl ester + H+ + NADPH → NADP+ + Pimeloyl-ACP methyl ester in the cytosol. Enoyl-ACP-reductase (FabI), no gene assigned.
- H2O + Pimeloyl-ACP methyl ester → H+ + methanol + Pimeloyl-ACP in the cytosol. Cleavage of ester from pimeloyl-ACP methyl ester (BioH) (EC 3.1.1.85), encoded by 1125649.3.4087_4.peg.